EXC-STARCH-N27 in an organism or community that the file does not name
Subsystem of BU (cumbof/muODE), a genome-scale metabolic model of an organism or community that the file does not name. It holds 11 reactions and 10 genes.

- H2O + ATP -> H+ + ADP + Phosphate in the cytosol. ATP phosphohydrolase (protein-secreting) (EC 7.1.2.2), encoded by CP102263_1_2804 or CP102263_1_3194 or CP102263_1_2379.
- H2O [cytosol] + ATP [cytosol] + Maltose [extracellular space] -> H+ [cytosol] + Maltose [cytosol] + ADP [cytosol] + Phosphate [cytosol]. Maltose-ABC transport (EC 3.6.3.18, 3.6.3.19, 3.A.1.1.-), encoded by CP102263_1_2379.
- 26 H2O + starch (n=27, 3xalpha1-6, 23xalpha1-4)-e0 -> 27 D-Glucose in the extracellular space. gamma-amylase (exo, acting on n=27 starch) (EC 3.2.1.3), encoded by CP102263_1_2133 or CP102263_1_247 or CP102263_1_3068 or CP102263_1_3678 or CP102263_1_959 or CP102263_1_977.
- 3 H2O + starch (n=27, 3xalpha1-6, 23xalpha1-4)-e0 -> 2 Amylotriose + Maltotridecaose-e0 + Maltooctaose-e0 in the extracellular space. Pullulanase (exo, acting on n27-Starch with 3 alpha1-4 bonds) (EC 3.2.1.41), encoded by CP102263_1_2002.
- H2O [cytosol] + ATP [cytosol] + Amylotriose [extracellular space] -> H+ [cytosol] + ADP [cytosol] + Phosphate [cytosol] + Amylotriose [cytosol]. ATP phosphohydrolase (disaccharide-importing) (EC 7.5.2.1), encoded by CP102263_1_2379.
- 7 H2O + Maltooctaose-e0 -> 8 D-Glucose in the extracellular space. gamma-amylase (exo, acting on Maltooctaose) (EC 3.2.1.3), encoded by CP102263_1_2133 or CP102263_1_247 or CP102263_1_3068 or CP102263_1_3678 or CP102263_1_959 or CP102263_1_977.
- 12 H2O + Maltotridecaose-e0 -> 13 D-Glucose in the extracellular space. gamma-amylase (exo, acting on maltotridecaose) (EC 3.2.1.3), encoded by CP102263_1_2133 or CP102263_1_247 or CP102263_1_3068 or CP102263_1_3678 or CP102263_1_959 or CP102263_1_977.
- 3 H2O + starch (n=19, 3xalpha1-6, 15xalpha1-4)-e0 -> 2 D-Glucose + Maltoundecaose-e0 + Maltohexaose-e0 in the extracellular space. Pullulanase (exo, acting on n19-Starch with 3 alpha1-4 bonds) (EC 3.2.1.41), encoded by CP102263_1_2002.
- 10 H2O + Maltoundecaose-e0 -> 11 D-Glucose in the extracellular space. gamma-amylase (exo, acting on Maltoundecaose) (EC 3.2.1.3), encoded by CP102263_1_2133 or CP102263_1_247 or CP102263_1_3068 or CP102263_1_3678 or CP102263_1_959 or CP102263_1_977.
- 5 H2O + Maltohexaose-e0 -> 6 D-Glucose in the extracellular space. gamma-amylase (exo, acting on Maltohexaose) (EC 3.2.1.3), encoded by CP102263_1_2133 or CP102263_1_247 or CP102263_1_3068 or CP102263_1_3678 or CP102263_1_959 or CP102263_1_977.
- 18 H2O + starch (n=19, 3xalpha1-6, 15xalpha1-4)-e0 -> 19 D-Glucose in the extracellular space. gamma-amylase (exo, acting on n=19 starch) (EC 3.2.1.3), encoded by CP102263_1_2133 or CP102263_1_247 or CP102263_1_3068 or CP102263_1_3678 or CP102263_1_959 or CP102263_1_977.